De Novo Triacylglycerol Biosynthesis TG(i-21:0/14:0/13:0) (SMP0148138)

Organism: Mus musculus
Category: Metabolite Pathway / Metabolic

Description:
A triglyceride (TG, triacylglycerol, TAG, or triacylglyceride) is an ester derived from glycerol and three fatty acids. Triglycerides are the main constituents of body fat in humans and other animals, as well as vegetable fat. They are also present in the blood to enable the bidirectional transference of adipose fat and blood glucose from the liver, and are a major component of human skin oils. (Wikipedia) De novo biosynthesis of triglycerides is also known as the phosphatidic acid pathway, and it is mainly associated with the liver and adipose tissue. All membrane-localized enzymes are coloured dark green in the image. First, dihydroxyacetone phosphate (or glycerone phosphate) from glycolysis is used by the cytosolic enzyme glycerol-3-phosphate dehydrogenase [NAD(+)] to synthesize sn-glycerol 3-phosphate. Second, the mitochondrial outer membrane enzyme glycerol-3-phosphate acyltransferase esterifies an acyl-group to the sn-1 position of sn-glycerol 3-phosphate to form 1-acyl-sn-glycerol 3-phosphate (lysophosphatidic acid or LPA). The next three steps are localized to the endoplasmic reticulum membrane. The enzyme 1-acyl-sn-glycerol-3-phosphate acyltransferase converts LPA into phosphatidic acid (1,2-diacyl-sn-glycerol 3-phosphate) by esterifying an acyl-group to the sn-2 position of the glycerol backbone. Next, magnesium-dependent phosphatidate phosphatase catalyzes the conversion of phosphatidic acid into diacylglycerol. Last, the enzyme diacylglycerol O-acyltransferase synthesizes triacylglycerol from diacylglycerol and a fatty acyl-CoA.

Reactions among these elements:
1. Dihydroxyacetone phosphate + NADH => Glycerol 3-phosphate + NAD; enzyme: Glycerol-3-phosphate dehydrogenase [NAD(+)], cytoplasmic (Gpd1)
2. Isoheneicosanoyl-CoA + Glycerol 3-phosphate => Coenzyme A + LysoPA(i-21:0/0:0); enzyme: Glycerol-3-phosphate acyltransferase (Gpam)
3. LysoPA(i-21:0/0:0) + Tetradecanoyl-CoA  => Coenzyme A + PA(i-21:0/14:0); enzyme: 1-Acyl-sn-glycerol-3-phosphate acyltransferase (Agpat2)
4. PA(i-21:0/14:0) + Water => DG(i-21:0/14:0/0:0) + Phosphate; enzyme: Phosphatidate phosphatase (Lpin1)
5. DG(i-21:0/14:0/0:0) + Tridecanoyl-CoA => TG(i-21:0/14:0/13:0) + Coenzyme A; enzyme: Diacylglycerol O-acyltransferase

Proteins:
Glycerol-3-phosphate dehydrogenase [NAD(+)], cytoplasmic (Gpd1, P13707)

Metabolites:
Coenzyme A; DG(i-21:0/14:0/0:0); Dihydroxyacetone phosphate; Glycerol 3-phosphate; Hydrogen Ion; Isoheneicosanoyl-CoA; LysoPA(i-21:0/0:0); NAD; NADH; PA(i-21:0/14:0); Phosphate; Tetradecanoyl-CoA ; TG(i-21:0/14:0/13:0); Tridecanoyl-CoA; Water

References:
PMID 3027100, PMID 3755721, PMID 3015943, PMID 1721057, PMID 16682971, PMID 16141072, PMID 9299423, PMID 14656967, PMID 15367102, PMID 11792863, PMID 11138012, PMID 9789033